iYL1228 strain model KP12796: Nucleotide Salvage Pathway
Organism: Klebsiella pneumoniae strain KP12796
108 reactions and 54 genes.

- 2',3'-Cyclic UMP + H2O => 3 UMP C9H11N2O9P + H+ in the periplasm. 2',3'-cyclic-nucleotide phosphodiesterase (UMP) (periplasm) (EC 3.1.4.16), encoded by cpdB [KPN_04607].
- 3 UMP C9H11N2O9P + H2O => Phosphate + Uridine in the periplasm. 3'-nucleotidase (UMP) (periplasm) (EC 3.1.3.6), encoded by cpdB [KPN_04607].
- 2',3'-Cyclic CMP + H2O => 3 CMP C9H12N3O8P + H+ in the periplasm. 2',3'-cyclic-nucleotide phosphodiesterase (CMP) (periplasm) (EC 3.1.4.16), encoded by cpdB [KPN_04607].
- 3 CMP C9H12N3O8P + H2O => Cytidine + Phosphate in the periplasm. 3'-nucleotidase (CMP) (periplasm) (EC 3.1.3.6), encoded by cpdB [KPN_04607].
- 2',3'-Cyclic AMP + H2O => 3 AMP C10H12N5O7P + H+ in the periplasm. 2',3'-cyclic-nucleotide phosphodiesterase (AMP) (periplasm) (EC 3.1.4.16), encoded by cpdB [KPN_04607].
- 3 AMP C10H12N5O7P + H2O => Adenosine + Phosphate in the periplasm. 3'-nucleotidase (AMP) (periplasm) (EC 3.1.3.6), encoded by cpdB [KPN_04607].
- 2',3'-Cyclic GMP + H2O => Guanosine 3 phosphate C10H12N5O8P + H+ in the periplasm. 2',3'-cyclic-nucleotide phosphodiesterase (GMP) (periplasm) (EC 3.1.4.16), encoded by cpdB [KPN_04607].
- Guanosine 3 phosphate C10H12N5O8P + H2O => Guanosine + Phosphate in the periplasm. 3'-nucleotidase (GMP) (periplasm) (EC 3.1.3.6), encoded by cpdB [KPN_04607].
- Adenosine + H2O + H+ => Inosine + Ammonium in the cytosol. Adenosine deaminase (EC 3.5.4.4), encoded by add [KPN_01958].
- H2O + Inosine => Hypoxanthine + D-Ribose in the cytosol. Inosine hydrolase (EC 3.2.2.1, 3.2.2.2, 3.2.2.8), encoded by rihC [KPN_00025].
- Hypoxanthine + 5-Phospho-alpha-D-ribose 1-diphosphate => IMP C10H11N4O8P + Diphosphate in the cytosol. Hypoxanthine phosphoribosyltransferase (Hypoxanthine) (EC 2.4.2.8), encoded by gpt [KPN_00250] or hpt [KPN_00133].
- Inosine + Phosphate <=> Hypoxanthine + Alpha-D-Ribose 1-phosphate in the cytosol. Purine-nucleoside phosphorylase (Inosine) (EC 2.4.2.1, 2.4.2.15), encoded by deoD [KPN_04840].
- Deoxyinosine + Phosphate <=> 2-Deoxy-D-ribose 1-phosphate + Hypoxanthine in the cytosol. Purine-nucleoside phosphorylase (Deoxyinosine) (EC 2.4.2.1, 2.4.2.4), encoded by deoD [KPN_04840].
- Deoxyuridine + Phosphate <=> 2-Deoxy-D-ribose 1-phosphate + Uracil in the cytosol. Deoxyuridine phosphorylase (EC 2.4.2.1, 2.4.2.2, 2.4.2.3), encoded by deoD [KPN_04840] or deoA [KPN_04838].
- Deoxyadenosine + Phosphate <=> 2-Deoxy-D-ribose 1-phosphate + Adenine in the cytosol. Purine-nucleoside phosphorylase (Deoxyadenosine) (EC 2.4.2.1), encoded by deoD [KPN_04840].
- Deoxyguanosine + Phosphate <=> 2-Deoxy-D-ribose 1-phosphate + Guanine in the cytosol. Purine-nucleoside phosphorylase (Deoxyguanosine) (EC 2.4.2.1, 2.4.2.4), encoded by deoD [KPN_04840].
- Phosphate + Thymidine C10H14N2O5 <=> 2-Deoxy-D-ribose 1-phosphate + Thymine C5H6N2O2 in the cytosol. Thymidine phosphorylase (EC 2.4.2.2, 2.4.2.4), encoded by deoA [KPN_04838].
- Guanine + H2O + H+ => Ammonium + Xanthine in the cytosol. Guanine deaminase (EC 3.5.4.3), encoded by KPN_01791.
- 5-Phospho-alpha-D-ribose 1-diphosphate + Xanthine => Diphosphate + Xanthosine 5'-phosphate in the cytosol. Xanthine phosphoribosyltransferase (EC 2.4.2.22, 2.4.2.8), encoded by gpt [KPN_00250].
- Guanine + 5-Phospho-alpha-D-ribose 1-diphosphate => GMP C10H12N5O8P + Diphosphate in the cytosol. Guanine phosphoribosyltransferase (EC 2.4.2.22, 2.4.2.7, 2.4.2.8), encoded by hpt [KPN_00133] or gpt [KPN_00250].
- ATP C10H12N5O13P3 + GMP C10H12N5O8P <=> ADP C10H12N5O10P2 + GDP C10H12N5O11P2 in the cytosol. Guanylate kinase (GMP:ATP) (EC 2.7.4.8), encoded by gmk [KPN_03996].
- Guanosine + Phosphate <=> Guanine + Alpha-D-Ribose 1-phosphate in the cytosol. Purine-nucleoside phosphorylase (Guanosine) (EC 2.4.2.1, 2.4.2.15), encoded by deoD [KPN_04840].
- Adenosine + Phosphate <=> Adenine + Alpha-D-Ribose 1-phosphate in the cytosol. Purine-nucleoside phosphorylase (Adenosine) (EC 2.4.2.1), encoded by deoD [KPN_04840].
- Adenine + 5-Phospho-alpha-D-ribose 1-diphosphate => AMP C10H12N5O7P + Diphosphate in the cytosol. Adenine phosphoribosyltransferase (EC 2.4.2.7, 2.4.2.8), encoded by apt [KPN_00451].
- Phosphate + Uridine <=> Alpha-D-Ribose 1-phosphate + Uracil in the cytosol. Pyrimidine-nucleoside phosphorylase (uracil) (EC 2.4.2.2, 2.4.2.3), encoded by udp [KPN_04327].
- 5-Phospho-alpha-D-ribose 1-diphosphate + Uracil => Diphosphate + UMP C9H11N2O9P in the cytosol. Uracil phosphoribosyltransferase (EC 2.4.2.9), encoded by upp [KPN_02821].
- H2O + UMP C9H11N2O9P => Phosphate + Uridine in the cytosol. 5'-nucleotidase (UMP) (EC 3.1.3.5), encoded by yjjG [KPN_04830].
- GTP C10H12N5O14P3 + Uridine => GDP C10H12N5O11P2 + H+ + UMP C9H11N2O9P in the cytosol. Uridine kinase (GTP:Uridine) (EC 2.7.1.48), encoded by udk [KPN_02519].
- ATP C10H12N5O13P3 + UMP C9H11N2O9P <=> ADP C10H12N5O10P2 + UDP C9H11N2O12P2 in the cytosol. UMP kinase (EC 2.7.4.14, 2.7.4.22, 2.7.4.4), encoded by cmk [KPN_00937] or pyrH [KPN_00184].
- ATP C10H12N5O13P3 + UDP C9H11N2O12P2 <=> ADP C10H12N5O10P2 + UTP C9H11N2O15P3 in the cytosol. Nucleoside-diphosphate kinase (ATP:UDP) (EC 2.7.4.6), encoded by adk [KPN_00456] or ndk [KPN_02848].
- H2O + UTP C9H11N2O15P3 => H+ + Diphosphate + UMP C9H11N2O9P in the cytosol. Nucleoside triphosphate pyrophosphorylase (utp) (EC 3.6.1.8, 3.6.1.9), encoded by mazG [KPN_03125].
- Flavodoxin (reduced) - obsolete + UTP C9H11N2O15P3 => DUTP C9H11N2O14P3 + Flavodoxin (oxidized) - obsolete + H2O in the cytosol. Ribonucleoside-triphosphate reductase (UTP) (flavodoxin), encoded by (fldA [KPN_00707] and nrdD [KPN_04646] and fpr [KPN_04002] and nrdG [KPN_04645]) or (nrdD [KPN_04646] and fldB [KPN_03323]) or (nrdD [KPN_04646] and fldA [KPN_00707]) or (fldB [KPN_03323] and nrdD [KPN_04646] and fpr [KPN_04002] and nrdG [KPN_04645]).
- DUTP C9H11N2O14P3 + H2O => DUMP C9H11N2O8P + H+ + Diphosphate in the cytosol. DUTP diphosphatase (EC 3.6.1.-, 3.6.1.23, 3.6.1.9), encoded by yfaO [KPN_02657] or dut [KPN_03980].
- DUMP C9H11N2O8P + H2O => Deoxyuridine + Phosphate in the cytosol. 5'-nucleotidase (dUMP) (EC 3.1.3.5, 3.1.3.89), encoded by yjjG [KPN_04830].
- ATP C10H12N5O13P3 + Deoxyuridine => ADP C10H12N5O10P2 + DUMP C9H11N2O8P + H+ in the cytosol. Deoxyuridine kinase (ATP:Deoxyuridine) (EC 2.7.1.145, 2.7.1.21), encoded by tdk [KPN_02200].
- DUMP C9H11N2O8P + 5,10-Methylenetetrahydrofolate => 7,8-Dihydrofolate + DTMP C10H13N2O8P in the cytosol. Thymidylate synthase (EC 2.1.1.45), encoded by thyA [KPN_03236].
- ATP C10H12N5O13P3 + DTMP C10H13N2O8P <=> ADP C10H12N5O10P2 + DTDP C10H13N2O11P2 in the cytosol. DTMP kinase (EC 2.7.4.12, 2.7.4.13, 2.7.4.9), encoded by tmk [KPN_01096].
- ATP C10H12N5O13P3 + DTDP C10H13N2O11P2 <=> ADP C10H12N5O10P2 + DTTP C10H13N2O14P3 in the cytosol. Nucleoside-diphosphate kinase (ATP:dTDP) (EC 2.7.4.6), encoded by adk [KPN_00456] or ndk [KPN_02848].
- DTTP C10H13N2O14P3 + H2O => DTMP C10H13N2O8P + H+ + Diphosphate in the cytosol. Nucleoside triphosphate pyrophosphorylase (dttp) (EC 3.6.1.19, 3.6.1.9), encoded by yfaO [KPN_02657] or mazG [KPN_03125].
- DTMP C10H13N2O8P + H2O => Phosphate + Thymidine C10H14N2O5 in the cytosol. 5'-nucleotidase (dTMP) (EC 3.1.3.35, 3.1.3.5, 3.1.3.89), encoded by yjjG [KPN_04830].
- ATP C10H12N5O13P3 + Thymidine C10H14N2O5 => ADP C10H12N5O10P2 + DTMP C10H13N2O8P + H+ in the cytosol. Thymidine kinase (ATP:thymidine) (EC 2.7.1.145, 2.7.1.21), encoded by tdk [KPN_02200].
- ATP C10H12N5O13P3 + DUMP C9H11N2O8P <=> ADP C10H12N5O10P2 + DUDP C9H11N2O11P2 in the cytosol. Uridylate kinase (dUMP) (EC 2.7.4.13, 2.7.4.4, 2.7.4.9), encoded by pyrH [KPN_00184].
- ATP C10H12N5O13P3 + DUDP C9H11N2O11P2 <=> ADP C10H12N5O10P2 + DUTP C9H11N2O14P3 in the cytosol. Nucleoside-diphosphate kinase (ATP:dUDP) (EC 2.7.4.6), encoded by adk [KPN_00456] or ndk [KPN_02848].
- Glutaredoxin (reduced) + UDP C9H11N2O12P2 => DUDP C9H11N2O11P2 + Glutaredoxin (oxidized) + H2O in the cytosol. Ribonucleoside-diphosphate reductase (UDP) (glutaredoxin), encoded by (nrdF [KPN_03007] and nrdE [KPN_03006] and grxC [KPN_03954]) or (nrdE [KPN_03006] and nrdF [KPN_03007] and grxA [KPN_00880]) or (nrdE [KPN_03006] and nrdF [KPN_03007] and ydhD [KPN_01992]).
- ATP C10H12N5O13P3 + Inosine => ADP C10H12N5O10P2 + H+ + IMP C10H11N4O8P in the cytosol. Insosine kinase (EC 2.7.1.73), encoded by gsk [KPN_00458].
- AMP C10H12N5O7P + ATP C10H12N5O13P3 <=> 2 ADP C10H12N5O10P2 in the cytosol. Adenylate kinase (EC 2.7.4.3), encoded by adk [KPN_00456].
- AMP C10H12N5O7P + GTP C10H12N5O14P3 <=> ADP C10H12N5O10P2 + GDP C10H12N5O11P2 in the cytosol. Adentylate kinase (GTP) (EC 2.7.4.10, 2.7.4.4), encoded by adk [KPN_00456].
- AMP C10H12N5O7P + ITP C10H11N4O14P3 <=> ADP C10H12N5O10P2 + IDP C10H11N4O11P2 in the cytosol. Adentylate kinase (ITP), encoded by adk [KPN_00456].
- ATP C10H12N5O13P3 => CAMP C10H11N5O6P + Diphosphate in the cytosol. Adenylate cyclase (EC 4.6.1.1), encoded by cyaA [KPN_04305].
- CAMP C10H11N5O6P + H2O => AMP C10H12N5O7P + H+ in the cytosol. 3',5'-cyclic-nucleotide phosphodiesterase (EC 3.1.4.17, 3.1.4.53), encoded by KPN_02455.
- Adenosine + ATP C10H12N5O13P3 => ADP C10H12N5O10P2 + AMP C10H12N5O7P + H+ in the cytosol. Adenosine kinase (EC 2.7.1.20, 2.7.1.74), encoded by adk [KPN_00456].
- ADPribose C15H21N5O14P2 + H2O => AMP C10H12N5O7P + 2 H+ + Alpha-D-Ribose 5-phosphate in the cytosol. ADPribose diphosphatase (EC 3.6.1.13), encoded by yrfE [KPN_03768].
- AMP C10H12N5O7P + H2O => Adenine + Alpha-D-Ribose 5-phosphate in the cytosol. AMP nucleosidase (EC 3.2.2.4), encoded by amn [KPN_02445].
- P1,P4-Bis(5'-adenosyl) tetraphosphate + H2O => 2 ADP C10H12N5O10P2 + 2 H+ in the cytosol. Ap4A hydrolase (EC 3.6.1.41), encoded by apaH [KPN_00046].
- P1,P5-Bis(5'-adenosyl) pentaphosphate + H2O => ADP C10H12N5O10P2 + ATP C10H12N5O13P3 + 2 H+ in the cytosol. Ap5A hydrolase (EC 3.6.1.61), encoded by apaH [KPN_00046].
- Cytosine + H2O + H+ => Ammonium + Uracil in the cytosol. Cytosine deaminase (EC 3.5.4.1), encoded by codA [KPN_03751] or KPN_00632.
- Cytidine + H2O + H+ => Ammonium + Uridine in the cytosol. Cytidine deaminase (EC 3.5.4.5), encoded by cdd [KPN_02584].
- Cytidine + GTP C10H12N5O14P3 => CMP C9H12N3O8P + GDP C10H12N5O11P2 + H+ in the cytosol. Cytidine kinase (GTP) (EC 2.7.1.213, 2.7.1.48), encoded by udk [KPN_02519].
- ATP C10H12N5O13P3 + CMP C9H12N3O8P <=> ADP C10H12N5O10P2 + CDP C9H12N3O11P2 in the cytosol. Cytidylate kinase (CMP) (EC 2.7.4.14, 2.7.4.25), encoded by cmk [KPN_00937].
- ATP C10H12N5O13P3 + CDP C9H12N3O11P2 <=> ADP C10H12N5O10P2 + CTP C9H12N3O14P3 in the cytosol. Nucleoside-diphosphate kinase (ATP:CDP) (EC 2.7.4.6), encoded by ndk [KPN_02848] or adk [KPN_00456].
- CTP C9H12N3O14P3 + H2O => CDP C9H12N3O11P2 + H+ + Phosphate in the cytosol. Nucleoside-triphosphatase (CTP) (EC 3.6.1.15, 3.6.1.5), encoded by yjeQ [KPN_04558].
- CDP C9H12N3O11P2 + Glutaredoxin (reduced) => DCDP C9H12N3O10P2 + Glutaredoxin (oxidized) + H2O in the cytosol. Ribonucleoside-diphosphate reductase (CDP) (glutaredoxin), encoded by (nrdE [KPN_03006] and nrdF [KPN_03007] and grxC [KPN_03954]) or (nrdE [KPN_03006] and nrdF [KPN_03007] and grxA [KPN_00880]) or (nrdE [KPN_03006] and ydhD [KPN_01992] and nrdF [KPN_03007]).
- ATP C10H12N5O13P3 + DCMP C9H12N3O7P <=> ADP C10H12N5O10P2 + DCDP C9H12N3O10P2 in the cytosol. Cytidylate kinase (dCMP) (EC 2.7.4.13, 2.7.4.14, 2.7.4.25), encoded by cmk [KPN_00937].
- ATP C10H12N5O13P3 + DCDP C9H12N3O10P2 <=> ADP C10H12N5O10P2 + DCTP C9H12N3O13P3 in the cytosol. Nucleoside-diphosphate kinase (ATP:dCDP) (EC 2.7.4.6), encoded by ndk [KPN_02848] or adk [KPN_00456].
- DCTP C9H12N3O13P3 + H2O + H+ => DUTP C9H11N2O14P3 + Ammonium in the cytosol. DCTP deaminase (EC 3.5.4.13), encoded by dcd [KPN_02518].
- DCTP C9H12N3O13P3 + H2O => DCMP C9H12N3O7P + H+ + Diphosphate in the cytosol. Nucleoside triphosphate pyrophosphorylase (dctp) (EC 3.6.1.12, 3.6.1.65, 3.6.1.9), encoded by mazG [KPN_03125] or nudG [KPN_01211] or yfaO [KPN_02657].
- CTP C9H12N3O14P3 + H2O => CMP C9H12N3O8P + H+ + Diphosphate in the cytosol. Nucleoside triphosphate pyrophosphorylase (ctp) (EC 3.6.1.65, 3.6.1.8, 3.6.1.9), encoded by mazG [KPN_03125] or nudG [KPN_01211].
- CTP C9H12N3O14P3 + Flavodoxin (reduced) - obsolete => DCTP C9H12N3O13P3 + Flavodoxin (oxidized) - obsolete + H2O in the cytosol. Ribonucleoside-triphosphate reductase (CTP) (flavodoxin), encoded by (nrdD [KPN_04646] and fldB [KPN_03323]) or (fldA [KPN_00707] and nrdD [KPN_04646] and fpr [KPN_04002] and nrdG [KPN_04645]) or (fldB [KPN_03323] and nrdD [KPN_04646] and fpr [KPN_04002] and nrdG [KPN_04645]) or (nrdD [KPN_04646] and fldA [KPN_00707]).
- Deoxyadenosine + H2O + H+ => Deoxyinosine + Ammonium in the cytosol. Deoxyadenosine deaminase (EC 3.5.4.4), encoded by add [KPN_01958].
- Deoxycytidine + H2O + H+ => Deoxyuridine + Ammonium in the cytosol. Deoxycytidine deaminase (EC 3.5.4.5), encoded by cdd [KPN_02584].
- P1,P4-Bis(5'-guanosyl) tetraphosphate + H2O => 2 GDP C10H12N5O11P2 + 2 H+ in the cytosol. Gp4G hydrolase, encoded by apaH [KPN_00046].
- ATP C10H12N5O13P3 + GDP C10H12N5O11P2 <=> ADP C10H12N5O10P2 + GTP C10H12N5O14P3 in the cytosol. Nucleoside-diphosphate kinase (ATP:GDP) (EC 2.7.4.6), encoded by ndk [KPN_02848] or adk [KPN_00456].
- ATP C10H12N5O13P3 + H+ + Nicotinate D-ribonucleotide <=> Deamino-NAD+ + Diphosphate in the cytosol. Nicotinate-nucleotide adenylyltransferase (EC 2.7.7.1, 2.7.7.18), encoded by nadD [KPN_00671].
- H2O + Xanthosine 5'-phosphate => Phosphate + Xanthosine in the periplasm. 5'-nucleotidase (XMP) (EC 3.1.3.5), encoded by aphA [KPN_04442] or ushA [KPN_00461].
- H2O + IMP C10H11N4O8P => Inosine + Phosphate in the periplasm. 5'-nucleotidase (IMP) (EC 3.1.3.5, 3.1.3.99), encoded by aphA [KPN_04442] or ushA [KPN_00461].
- DIMP C10H12N4O7P + H2O => Deoxyinosine + Phosphate in the periplasm. 5'-nucleotidase (dIMP) (periplasm), encoded by aphA [KPN_04442] or ushA [KPN_00461].
- DUMP C9H11N2O8P + H2O => Deoxyuridine + Phosphate in the periplasm. 5'-nucleotidase (dUMP) (EC 3.1.3.5, 3.1.3.89), encoded by aphA [KPN_04442] or ushA [KPN_00461].
- H2O + UMP C9H11N2O9P => Phosphate + Uridine in the periplasm. 5'-nucleotidase (UMP) (EC 3.1.3.5), encoded by aphA [KPN_04442] or ushA [KPN_00461].
- DCMP C9H12N3O7P + H2O => Deoxycytidine + Phosphate in the periplasm. 5'-nucleotidase (dCMP) (EC 3.1.3.5, 3.1.3.89), encoded by ushA [KPN_00461] or aphA [KPN_04442].
- CMP C9H12N3O8P + H2O => Cytidine + Phosphate in the periplasm. 5'-nucleotidase (CMP) (EC 3.1.3.5, 3.1.3.91), encoded by ushA [KPN_00461] or aphA [KPN_04442].
- DTMP C10H13N2O8P + H2O => Phosphate + Thymidine C10H14N2O5 in the periplasm. 5'-nucleotidase (dTMP) (EC 3.1.3.35, 3.1.3.5, 3.1.3.89), encoded by ushA [KPN_00461] or aphA [KPN_04442].
- DAMP C10H12N5O6P + H2O => Deoxyadenosine + Phosphate in the periplasm. 5'-nucleotidase (dAMP) (EC 3.1.3.5, 3.1.3.89), encoded by ushA [KPN_00461] or aphA [KPN_04442].
- AMP C10H12N5O7P + H2O => Adenosine + Phosphate in the periplasm. 5'-nucleotidase (AMP) (EC 3.1.3.5), encoded by ushA [KPN_00461] or aphA [KPN_04442].
- DGMP C10H12N5O7P + H2O => Deoxyguanosine + Phosphate in the periplasm. 5'-nucleotidase (dGMP) (EC 3.1.3.5, 3.1.3.89), encoded by aphA [KPN_04442] or ushA [KPN_00461].
- GMP C10H12N5O8P + H2O => Guanosine + Phosphate in the periplasm. 5'-nucleotidase (GMP) (EC 3.1.3.5), encoded by ushA [KPN_00461] or aphA [KPN_04442].
- H2O + ITP C10H11N4O14P3 => H+ + IDP C10H11N4O11P2 + Phosphate in the cytosol. Nucleoside-triphosphatase (ITP) (EC 3.6.1, 3.6.1.5), encoded by yjjX [KPN_04849] or yjeQ [KPN_04558].
- DITP(4-) + H2O => DIDP; 2'-deoxyinosine-5'-diphosphate(3-) + H+ + Phosphate in the cytosol. Nucleoside-triphosphatase (dITP), encoded by yjjX [KPN_04849].
- H2O + XTP => H+ + Phosphate + XDP in the cytosol. Nucleoside-triphosphatase (XTP) (EC 3.6.1), encoded by yjjX [KPN_04849].
- GTP C10H12N5O14P3 + H2O => GDP C10H12N5O11P2 + H+ + Phosphate in the cytosol. Nucleoside-triphosphatase (GTP) (EC 3.6.1.15, 3.6.1.5, 3.6.5.1), encoded by yjeQ [KPN_04558].
- DITP(4-) + H2O => DIMP C10H12N4O7P + H+ + Diphosphate in the cytosol. Nucleoside triphosphate pyrophosphorylase (ditp) (EC 3.6.1.-, 3.6.1.66), encoded by yggV [KPN_03388].
- H2O + XTP => H+ + Diphosphate + Xanthosine 5'-phosphate in the cytosol. Nucleoside triphosphate pyrophosphorylase (xtp) (EC 3.6.1.-, 3.6.1.66), encoded by yggV [KPN_03388].
- GTP C10H12N5O14P3 + H2O => GMP C10H12N5O8P + H+ + Diphosphate in the cytosol. Nucleoside triphosphate pyrophosphorylase (gtp) (EC 3.6.1.-, 3.6.1.8, 3.6.1.9), encoded by mazG [KPN_03125] or mutT [KPN_00103].
- ATP C10H12N5O13P3 + H2O => AMP C10H12N5O7P + H+ + Diphosphate in the cytosol. Nucleoside triphosphate pyrophosphorylase (atp) (EC 3.6.1.8, 3.6.1.9), encoded by mazG [KPN_03125].
- H2O + ITP C10H11N4O14P3 => H+ + IMP C10H11N4O8P + Diphosphate in the cytosol. Nucleoside triphosphate pyrophosphorylase (itp) (EC 3.6.1.-, 3.6.1.8, 3.6.1.9), encoded by yggV [KPN_03388].
- GTP C10H12N5O14P3 + H2O => Guanosine + Inorganic triphosphate in the cytosol. Nucleoside triphosphate tripolyhydrolase, encoded by dgt [KPN_00175].
- ATP C10H12N5O13P3 + Guanosine => ADP C10H12N5O10P2 + GMP C10H12N5O8P + H+ in the cytosol. Guanosine kinase (EC 2.7.1.73), encoded by gsk [KPN_00458].
- ADP C10H12N5O10P2 + Glutaredoxin (reduced) => DADP C10H12N5O9P2 + Glutaredoxin (oxidized) + H2O in the cytosol. Ribonucleoside-diphosphate reductase (ADP) (glutaredoxin), encoded by (nrdF [KPN_03007] and nrdE [KPN_03006] and grxA [KPN_00880]) or (nrdE [KPN_03006] and nrdF [KPN_03007] and ydhD [KPN_01992]) or (nrdE [KPN_03006] and nrdF [KPN_03007] and grxC [KPN_03954]).
- ATP C10H12N5O13P3 + DAMP C10H12N5O6P <=> ADP C10H12N5O10P2 + DADP C10H12N5O9P2 in the cytosol. Deoxyadenylate kinase (EC 2.7.4.11, 2.7.4.13, 2.7.4.3), encoded by adk [KPN_00456].
- ATP C10H12N5O13P3 + DADP C10H12N5O9P2 <=> ADP C10H12N5O10P2 + DATP C10H12N5O12P3 in the cytosol. Nucleoside-diphosphate kinase (ATP:dADP) (EC 2.7.4.6), encoded by ndk [KPN_02848] or adk [KPN_00456].
- DATP C10H12N5O12P3 + H2O => DAMP C10H12N5O6P + H+ + Diphosphate in the cytosol. Nucleoside triphosphate pyrophosphorylase (datp) (EC 3.6.1.19, 3.6.1.9), encoded by ntpA [KPN_02379] or mazG [KPN_03125].
- GDP C10H12N5O11P2 + Glutaredoxin (reduced) => DGDP C10H12N5O10P2 + Glutaredoxin (oxidized) + H2O in the cytosol. Ribonucleoside-diphosphate reductase (GDP) (glutaredoxin), encoded by (nrdE [KPN_03006] and nrdF [KPN_03007] and grxA [KPN_00880]) or (nrdF [KPN_03007] and nrdE [KPN_03006] and ydhD [KPN_01992]) or (nrdE [KPN_03006] and nrdF [KPN_03007] and grxC [KPN_03954]).
- ATP C10H12N5O13P3 + DGMP C10H12N5O7P <=> ADP C10H12N5O10P2 + DGDP C10H12N5O10P2 in the cytosol. Deoxyguanylate kinase (dGMP:ATP) (EC 2.7.4.12, 2.7.4.13, 2.7.4.8), encoded by gmk [KPN_03996].
- ATP C10H12N5O13P3 + DGDP C10H12N5O10P2 <=> ADP C10H12N5O10P2 + DGTP C10H12N5O13P3 in the cytosol. Nucleoside-diphosphate kinase (ATP:dGDP) (EC 2.7.4.6), encoded by adk [KPN_00456] or ndk [KPN_02848].
- DGTP C10H12N5O13P3 + H2O => DGMP C10H12N5O7P + H+ + Diphosphate in the cytosol. Nucleoside triphosphate pyrophosphorylase (dgtp) (EC 3.6.1.-, 3.6.1.19, 3.6.1.9), encoded by mazG [KPN_03125] or mutT [KPN_00103].
- DGTP C10H12N5O13P3 + H2O => Deoxyguanosine + Inorganic triphosphate in the cytosol. Nucleoside triphosphate tripolyhydrolase (EC 3.1.5.1), encoded by dgt [KPN_00175].
- ATP C10H12N5O13P3 + Flavodoxin (reduced) - obsolete => DATP C10H12N5O12P3 + Flavodoxin (oxidized) - obsolete + H2O in the cytosol. Ribonucleoside-triphosphate reductase (ATP) (flavodoxin), encoded by (fldA [KPN_00707] and nrdD [KPN_04646] and fpr [KPN_04002] and nrdG [KPN_04645]) or (fldB [KPN_03323] and nrdD [KPN_04646] and fpr [KPN_04002] and nrdG [KPN_04645]) or (nrdD [KPN_04646] and fldB [KPN_03323]) or (nrdD [KPN_04646] and fldA [KPN_00707]).
- Flavodoxin (reduced) - obsolete + GTP C10H12N5O14P3 => DGTP C10H12N5O13P3 + Flavodoxin (oxidized) - obsolete + H2O in the cytosol. Ribonucleoside-triphosphate reductase (GTP) (flavodoxin), encoded by (fldA [KPN_00707] and nrdD [KPN_04646] and fpr [KPN_04002] and nrdG [KPN_04645]) or (nrdD [KPN_04646] and fldB [KPN_03323]) or (nrdD [KPN_04646] and fldA [KPN_00707]) or (fldB [KPN_03323] and nrdD [KPN_04646] and fpr [KPN_04002] and nrdG [KPN_04645]).
- H2O + Xanthosine => D-Ribose + Xanthine in the cytosol. Xanthosine hydrolase (EC 3.2.2.1), encoded by rihC [KPN_00025].

Genes: cpdB, add, adk, cyaA, yrfE, apt, amn, apaH, codA, KPN_00632, cdd, udk, cmk, dcd, gmk, tmk, tdk, deoD, deoA, yfaO, dut, gsk, KPN_01791, hpt, gpt, rihC, ndk, nadD, yjjG, aphA, ushA, yjjX, yjeQ, mazG, mutT, yggV, nudG, ntpA, dgt, KPN_02455, udp, nrdF, nrdE, grxA, ydhD, grxC, fldA, nrdD, fpr, nrdG, fldB, thyA, pyrH, upp